Path2Models BMID000000140401: Sulfur metabolism
Organism: Geobacter sp. (strain M18)
9 reactions and 20 genes.
The model assigns no subsystems; reactions are grouped by the KEGG pathway of their KEGG reaction, so a group may be only a fragment of its pathway. Arrows are two-way because the pipeline did not curate directions.

reaction | equation | compartment | EC | gene rule | PMID
O3-acetyl-L-serine:hydrogen-sulfide 2-amino-2-carboxyethyltransferase | acetate + L-cysteine zwitterion <-> O-acetyl-L-serine zwitterion + hydrogen sulfide | intracellular | 2.5.1.47, 2.5.1.49, 2.5.1.65, 4.2.99.8 | GM18_2226 or GM18_3132 or MetaCyc_GHZL_2270_MONOMER or MetaCyc_GHZL_3186_MONOMER or MetaCyc_GHZL_2271_MONOMER or MetaCyc_GHZL_3541_MONOMER | -
acetyl-CoA:L-serine O-acetyltransferase | CoA + O-acetyl-L-serine zwitterion <-> acetyl-CoA(4-) + L-serine | intracellular | 2.3.1.30 | GM18_1475 or MetaCyc_GHZL_1509_MONOMER | -
hydrogen-sulfide:NADP+ oxidoreductase | 3 H2O + 3 NADP(+) + hydrogen sulfide <-> 3 H(+) + 3 NADPH + HSO(3)(-) | intracellular | 1.8.1.2, 1.8.2.2 | MetaCyc_GHZL_316_MONOMER | -
adenosine 3',5'-bisphosphate,sulfite:oxidized-thioredoxin oxidoreductase (3'-phosphoadenosine-5'-phosphosulfate -forming) | H(+) + thioredoxin disulfide + adenosine 3',5'-bisphosphate + HSO(3)(-) <-> thioredoxin + 3'-phosphoadenosine-5'-phosphosulfate | intracellular | 1.8.4.8 | GM18_1812 or MetaCyc_GHZL_3806_MONOMER or MetaCyc_GHZL_1848_MONOMER | -
ATP:adenylylsulfate 3'-phosphotransferase | H(+) + 3'-phosphoadenosine-5'-phosphosulfate + ADP <-> adenosine 5'-phosphosulfate + ATP | intracellular | 2.7.1.25 | GM18_0968 or MetaCyc_GHZL_994_MONOMER | -
ATP:sulfate adenylyltransferase | H(+) + ATP + sulfate <-> diphosphate(3-) + adenosine 5'-phosphosulfate | intracellular | 2.7.7.4 | GM18_1813 or MetaCyc_GHZL_1849_MONOMER or MetaCyc_GHZL_31_MONOMER or MetaCyc_GHZL_837_MONOMER or MetaCyc_GHZL_851_MONOMER or MetaCyc_GHZL_1850_MONOMER | -
3'-Phospho-5'-adenylyl sulfate 3'-phosphohydrolase | H2O + 3'-phosphoadenosine-5'-phosphosulfate <-> adenosine 5'-phosphosulfate + phosphate | intracellular | 3.1.3.7 | GM18_0968 | -
ADP:sulfate adenylyltransferase | H(+) + sulfate + ADP <-> adenosine 5'-phosphosulfate + phosphate | intracellular | 2.7.7.5 | GM18_1813 | -
Adenylylsulfate sulfohydrolase | H2O + adenosine 5'-phosphosulfate <-> 2 H(+) + AMP + sulfate | intracellular | 3.6.2.1 | GM18_1813 | -